One subsystem of Model Exported from COBRA Toolbox (emilpaulitz/PCM), a genome-scale metabolic model of an organism or community that the file does not name: 3 reactions and 1 gene.

1. 5'-Deoxyadenosine phosphorylase
   Orthophosphate + 2 H+, proton + 5'-Deoxyadenosine → Adenine + 5-Deoxyribose-1-phosphate  (chloroplast)
   Genes: At5g53850

2. D-5-Deoxyribose 1-phosphate isomerase
   5-Deoxyribose-1-phosphate → 5-Deoxy-D-ribulose 1-phosphate  (chloroplast)
   Genes: At5g53850

3. 5-deoxy-D-ribulose 1-phosphate acetaldehyde-lyase (glycerone-phosphate-forming), EC 4.1.2.62
   5-Deoxy-D-ribulose 1-phosphate ⇌ 2 H+, proton + glycerone phosphate + Acetaldehyde  (chloroplast)
   Genes: At5g53850
   Rhea 61300, 61301; KEGG R12612; MetaNetX MNXR171636

Subsystem: 5'-Deoxyadenosine salvage